# Inactive pancreatic lipase-related protein 1 (gene PNLIPRP1, UniProt P54315, HMDBP00229); also called PL-RP1 (part 9 of 28)

Organism: Homo sapiens

## Associated metabolites
TG(20:0/20:4(8Z,11Z,14Z,17Z)/16:1(9Z)); TG(20:0/20:4(8Z,11Z,14Z,17Z)/18:1(11Z)); TG(20:0/20:4(8Z,11Z,14Z,17Z)/18:1(9Z)); TG(20:0/20:4(8Z,11Z,14Z,17Z)/20:1(11Z)); TG(20:0/20:4(8Z,11Z,14Z,17Z)/20:3(5Z,8Z,11Z)); TG(20:0/20:4(8Z,11Z,14Z,17Z)/22:1(13Z)); TG(20:0/20:4(8Z,11Z,14Z,17Z)/24:1(15Z)); TG(20:0/20:4(8Z,11Z,14Z,17Z)/18:2(9Z,12Z)); TG(20:0/20:4(8Z,11Z,14Z,17Z)/18:3(6Z,9Z,12Z)); TG(20:0/20:4(8Z,11Z,14Z,17Z)/20:2n6); TG(20:0/20:4(8Z,11Z,14Z,17Z)/20:3n6); TG(20:0/20:4(8Z,11Z,14Z,17Z)/20:4(5Z,8Z,11Z,14Z)); TG(20:0/20:4(8Z,11Z,14Z,17Z)/22:2(13Z,16Z)); TG(20:0/20:4(8Z,11Z,14Z,17Z)/22:4(7Z,10Z,13Z,16Z)); TG(20:0/20:4(8Z,11Z,14Z,17Z)/22:5(4Z,7Z,10Z,13Z,16Z)); TG(20:0/20:4(8Z,11Z,14Z,17Z)/18:3(9Z,12Z,15Z)); TG(20:0/20:4(8Z,11Z,14Z,17Z)/18:4(6Z,9Z,12Z,15Z)); TG(20:0/20:4(8Z,11Z,14Z,17Z)/20:4(8Z,11Z,14Z,17Z)); TG(20:0/20:4(8Z,11Z,14Z,17Z)/20:5(5Z,8Z,11Z,14Z,17Z)); TG(20:0/20:4(8Z,11Z,14Z,17Z)/22:5(7Z,10Z,13Z,16Z,19Z)); TG(20:0/20:4(8Z,11Z,14Z,17Z)/22:6(4Z,7Z,10Z,13Z,16Z,19Z)); TG(20:0/20:4(8Z,11Z,14Z,17Z)/O-18:0); TG(20:0/20:5(5Z,8Z,11Z,14Z,17Z)/20:0); TG(20:0/20:5(5Z,8Z,11Z,14Z,17Z)/22:0); TG(20:0/20:5(5Z,8Z,11Z,14Z,17Z)/24:0); TG(20:0/20:5(5Z,8Z,11Z,14Z,17Z)/14:1(9Z)); TG(20:0/20:5(5Z,8Z,11Z,14Z,17Z)/16:1(9Z)); TG(20:0/20:5(5Z,8Z,11Z,14Z,17Z)/18:1(11Z)); TG(20:0/20:5(5Z,8Z,11Z,14Z,17Z)/18:1(9Z)); TG(20:0/20:5(5Z,8Z,11Z,14Z,17Z)/20:1(11Z)); TG(20:0/20:5(5Z,8Z,11Z,14Z,17Z)/20:3(5Z,8Z,11Z)); TG(20:0/20:5(5Z,8Z,11Z,14Z,17Z)/22:1(13Z)); TG(20:0/20:5(5Z,8Z,11Z,14Z,17Z)/24:1(15Z)); TG(20:0/20:5(5Z,8Z,11Z,14Z,17Z)/18:2(9Z,12Z)); TG(20:0/20:5(5Z,8Z,11Z,14Z,17Z)/18:3(6Z,9Z,12Z)); TG(20:0/20:5(5Z,8Z,11Z,14Z,17Z)/20:2n6); TG(20:0/20:5(5Z,8Z,11Z,14Z,17Z)/20:3n6); TG(20:0/20:5(5Z,8Z,11Z,14Z,17Z)/20:4(5Z,8Z,11Z,14Z)); TG(20:0/20:5(5Z,8Z,11Z,14Z,17Z)/22:2(13Z,16Z)); TG(20:0/20:5(5Z,8Z,11Z,14Z,17Z)/22:4(7Z,10Z,13Z,16Z)); TG(20:0/20:5(5Z,8Z,11Z,14Z,17Z)/22:5(4Z,7Z,10Z,13Z,16Z)); TG(20:0/20:5(5Z,8Z,11Z,14Z,17Z)/18:3(9Z,12Z,15Z)); TG(20:0/20:5(5Z,8Z,11Z,14Z,17Z)/18:4(6Z,9Z,12Z,15Z)); TG(20:0/20:5(5Z,8Z,11Z,14Z,17Z)/20:4(8Z,11Z,14Z,17Z)); TG(20:0/20:5(5Z,8Z,11Z,14Z,17Z)/20:5(5Z,8Z,11Z,14Z,17Z)); TG(20:0/20:5(5Z,8Z,11Z,14Z,17Z)/22:5(7Z,10Z,13Z,16Z,19Z)); TG(20:0/20:5(5Z,8Z,11Z,14Z,17Z)/22:6(4Z,7Z,10Z,13Z,16Z,19Z)); TG(20:0/20:5(5Z,8Z,11Z,14Z,17Z)/O-18:0); TG(20:0/22:5(7Z,10Z,13Z,16Z,19Z)/20:0); TG(20:0/22:5(7Z,10Z,13Z,16Z,19Z)/22:0); TG(20:0/22:5(7Z,10Z,13Z,16Z,19Z)/24:0); TG(20:0/22:5(7Z,10Z,13Z,16Z,19Z)/14:1(9Z)); TG(20:0/22:5(7Z,10Z,13Z,16Z,19Z)/16:1(9Z)); TG(20:0/22:5(7Z,10Z,13Z,16Z,19Z)/18:1(11Z)); TG(20:0/22:5(7Z,10Z,13Z,16Z,19Z)/18:1(9Z)); TG(20:0/22:5(7Z,10Z,13Z,16Z,19Z)/20:1(11Z)); TG(20:0/22:5(7Z,10Z,13Z,16Z,19Z)/20:3(5Z,8Z,11Z)); TG(20:0/22:5(7Z,10Z,13Z,16Z,19Z)/22:1(13Z)); TG(20:0/22:5(7Z,10Z,13Z,16Z,19Z)/24:1(15Z)); TG(20:0/22:5(7Z,10Z,13Z,16Z,19Z)/18:2(9Z,12Z)); TG(20:0/22:5(7Z,10Z,13Z,16Z,19Z)/18:3(6Z,9Z,12Z)); TG(20:0/22:5(7Z,10Z,13Z,16Z,19Z)/20:2n6); TG(20:0/22:5(7Z,10Z,13Z,16Z,19Z)/20:3n6); TG(20:0/22:5(7Z,10Z,13Z,16Z,19Z)/20:4(5Z,8Z,11Z,14Z)); TG(20:0/22:5(7Z,10Z,13Z,16Z,19Z)/22:2(13Z,16Z)); TG(20:0/22:5(7Z,10Z,13Z,16Z,19Z)/22:4(7Z,10Z,13Z,16Z)); TG(20:0/22:5(7Z,10Z,13Z,16Z,19Z)/22:5(4Z,7Z,10Z,13Z,16Z)); TG(20:0/22:5(7Z,10Z,13Z,16Z,19Z)/18:3(9Z,12Z,15Z)); TG(20:0/22:5(7Z,10Z,13Z,16Z,19Z)/18:4(6Z,9Z,12Z,15Z)); TG(20:0/22:5(7Z,10Z,13Z,16Z,19Z)/20:4(8Z,11Z,14Z,17Z)); TG(20:0/22:5(7Z,10Z,13Z,16Z,19Z)/20:5(5Z,8Z,11Z,14Z,17Z)); TG(20:0/22:5(7Z,10Z,13Z,16Z,19Z)/22:5(7Z,10Z,13Z,16Z,19Z)); TG(20:0/22:5(7Z,10Z,13Z,16Z,19Z)/22:6(4Z,7Z,10Z,13Z,16Z,19Z)); TG(20:0/22:5(7Z,10Z,13Z,16Z,19Z)/O-18:0); TG(20:0/22:6(4Z,7Z,10Z,13Z,16Z,19Z)/20:0); TG(20:0/22:6(4Z,7Z,10Z,13Z,16Z,19Z)/22:0); TG(20:0/22:6(4Z,7Z,10Z,13Z,16Z,19Z)/24:0); TG(20:0/22:6(4Z,7Z,10Z,13Z,16Z,19Z)/14:1(9Z)); TG(20:0/22:6(4Z,7Z,10Z,13Z,16Z,19Z)/16:1(9Z)); TG(20:0/22:6(4Z,7Z,10Z,13Z,16Z,19Z)/18:1(11Z)); TG(20:0/22:6(4Z,7Z,10Z,13Z,16Z,19Z)/18:1(9Z)); TG(20:0/22:6(4Z,7Z,10Z,13Z,16Z,19Z)/20:1(11Z)); TG(20:0/22:6(4Z,7Z,10Z,13Z,16Z,19Z)/20:3(5Z,8Z,11Z)); TG(20:0/22:6(4Z,7Z,10Z,13Z,16Z,19Z)/22:1(13Z)); TG(20:0/22:6(4Z,7Z,10Z,13Z,16Z,19Z)/24:1(15Z)); TG(20:0/22:6(4Z,7Z,10Z,13Z,16Z,19Z)/18:2(9Z,12Z)); TG(20:0/22:6(4Z,7Z,10Z,13Z,16Z,19Z)/18:3(6Z,9Z,12Z)); TG(20:0/22:6(4Z,7Z,10Z,13Z,16Z,19Z)/20:2n6); TG(20:0/22:6(4Z,7Z,10Z,13Z,16Z,19Z)/20:3n6); TG(20:0/22:6(4Z,7Z,10Z,13Z,16Z,19Z)/20:4(5Z,8Z,11Z,14Z)); TG(20:0/22:6(4Z,7Z,10Z,13Z,16Z,19Z)/22:2(13Z,16Z)); TG(20:0/22:6(4Z,7Z,10Z,13Z,16Z,19Z)/22:4(7Z,10Z,13Z,16Z)); TG(20:0/22:6(4Z,7Z,10Z,13Z,16Z,19Z)/22:5(4Z,7Z,10Z,13Z,16Z)); TG(20:0/22:6(4Z,7Z,10Z,13Z,16Z,19Z)/18:3(9Z,12Z,15Z)); TG(20:0/22:6(4Z,7Z,10Z,13Z,16Z,19Z)/18:4(6Z,9Z,12Z,15Z)); TG(20:0/22:6(4Z,7Z,10Z,13Z,16Z,19Z)/20:4(8Z,11Z,14Z,17Z)); TG(20:0/22:6(4Z,7Z,10Z,13Z,16Z,19Z)/20:5(5Z,8Z,11Z,14Z,17Z)); TG(20:0/22:6(4Z,7Z,10Z,13Z,16Z,19Z)/22:5(7Z,10Z,13Z,16Z,19Z)); TG(20:0/22:6(4Z,7Z,10Z,13Z,16Z,19Z)/22:6(4Z,7Z,10Z,13Z,16Z,19Z)); TG(20:0/22:6(4Z,7Z,10Z,13Z,16Z,19Z)/O-18:0); TG(20:0/O-18:0/20:0); TG(20:0/O-18:0/22:0); TG(20:0/O-18:0/24:0); TG(20:0/O-18:0/14:1(9Z)); TG(20:0/O-18:0/16:1(9Z)); TG(20:0/O-18:0/18:1(11Z)); TG(20:0/O-18:0/18:1(9Z)); TG(20:0/O-18:0/20:1(11Z)); TG(20:0/O-18:0/20:3(5Z,8Z,11Z)); TG(20:0/O-18:0/22:1(13Z)); TG(20:0/O-18:0/24:1(15Z)); TG(20:0/O-18:0/18:2(9Z,12Z)); TG(20:0/O-18:0/18:3(6Z,9Z,12Z)); TG(20:0/O-18:0/20:2n6); TG(20:0/O-18:0/20:3n6); TG(20:0/O-18:0/20:4(5Z,8Z,11Z,14Z)); TG(20:0/O-18:0/22:2(13Z,16Z)); TG(20:0/O-18:0/22:4(7Z,10Z,13Z,16Z)); TG(20:0/O-18:0/22:5(4Z,7Z,10Z,13Z,16Z)); TG(20:0/O-18:0/18:3(9Z,12Z,15Z)); TG(20:0/O-18:0/18:4(6Z,9Z,12Z,15Z)); TG(20:0/O-18:0/20:4(8Z,11Z,14Z,17Z)); TG(20:0/O-18:0/20:5(5Z,8Z,11Z,14Z,17Z)); TG(20:0/O-18:0/22:5(7Z,10Z,13Z,16Z,19Z)); TG(20:0/O-18:0/22:6(4Z,7Z,10Z,13Z,16Z,19Z)); TG(22:0/14:0/22:0); TG(22:0/14:0/24:0); TG(22:0/14:0/14:1(9Z)); TG(22:0/14:0/16:1(9Z)); TG(22:0/14:0/18:1(11Z)); TG(22:0/14:0/18:1(9Z)); TG(22:0/14:0/20:1(11Z)); TG(22:0/14:0/20:3(5Z,8Z,11Z)); TG(22:0/14:0/22:1(13Z)); TG(22:0/14:0/24:1(15Z)); TG(22:0/14:0/18:2(9Z,12Z)); TG(22:0/14:0/18:3(6Z,9Z,12Z)); TG(22:0/14:0/20:2n6); TG(22:0/14:0/20:3n6); TG(22:0/14:0/20:4(5Z,8Z,11Z,14Z)); TG(22:0/14:0/22:2(13Z,16Z)); TG(22:0/14:0/22:4(7Z,10Z,13Z,16Z)); TG(22:0/14:0/22:5(4Z,7Z,10Z,13Z,16Z)); TG(22:0/14:0/18:3(9Z,12Z,15Z)); TG(22:0/14:0/18:4(6Z,9Z,12Z,15Z)); TG(22:0/14:0/20:4(8Z,11Z,14Z,17Z)); TG(22:0/14:0/20:5(5Z,8Z,11Z,14Z,17Z)); TG(22:0/14:0/22:5(7Z,10Z,13Z,16Z,19Z)); TG(22:0/14:0/22:6(4Z,7Z,10Z,13Z,16Z,19Z)); TG(22:0/14:0/O-18:0); TG(22:0/15:0/22:0); TG(22:0/15:0/24:0); TG(22:0/15:0/14:1(9Z)); TG(22:0/15:0/16:1(9Z)); TG(22:0/15:0/18:1(11Z)); TG(22:0/15:0/18:1(9Z)); TG(22:0/15:0/20:1(11Z)); TG(22:0/15:0/20:3(5Z,8Z,11Z)); TG(22:0/15:0/22:1(13Z)); TG(22:0/15:0/24:1(15Z)); TG(22:0/15:0/18:2(9Z,12Z)); TG(22:0/15:0/18:3(6Z,9Z,12Z)); TG(22:0/15:0/20:2n6); TG(22:0/15:0/20:3n6); TG(22:0/15:0/20:4(5Z,8Z,11Z,14Z)); TG(22:0/15:0/22:2(13Z,16Z)); TG(22:0/15:0/22:4(7Z,10Z,13Z,16Z)); TG(22:0/15:0/22:5(4Z,7Z,10Z,13Z,16Z)); TG(22:0/15:0/18:3(9Z,12Z,15Z)); TG(22:0/15:0/18:4(6Z,9Z,12Z,15Z)); TG(22:0/15:0/20:4(8Z,11Z,14Z,17Z)); TG(22:0/15:0/20:5(5Z,8Z,11Z,14Z,17Z)); TG(22:0/15:0/22:5(7Z,10Z,13Z,16Z,19Z)); TG(22:0/15:0/22:6(4Z,7Z,10Z,13Z,16Z,19Z)); TG(22:0/15:0/O-18:0); TG(22:0/16:0/22:0); TG(22:0/16:0/24:0); TG(22:0/16:0/14:1(9Z)); TG(22:0/16:0/16:1(9Z)); TG(22:0/16:0/18:1(11Z)); TG(22:0/16:0/18:1(9Z)); TG(22:0/16:0/20:1(11Z)); TG(22:0/16:0/20:3(5Z,8Z,11Z)); TG(22:0/16:0/22:1(13Z)); TG(22:0/16:0/24:1(15Z)); TG(22:0/16:0/18:2(9Z,12Z)); TG(22:0/16:0/18:3(6Z,9Z,12Z)); TG(22:0/16:0/20:2n6); TG(22:0/16:0/20:3n6); TG(22:0/16:0/20:4(5Z,8Z,11Z,14Z)); TG(22:0/16:0/22:2(13Z,16Z)); TG(22:0/16:0/22:4(7Z,10Z,13Z,16Z)); TG(22:0/16:0/22:5(4Z,7Z,10Z,13Z,16Z)); TG(22:0/16:0/18:3(9Z,12Z,15Z)); TG(22:0/16:0/18:4(6Z,9Z,12Z,15Z)); TG(22:0/16:0/20:4(8Z,11Z,14Z,17Z)); TG(22:0/16:0/20:5(5Z,8Z,11Z,14Z,17Z)); TG(22:0/16:0/22:5(7Z,10Z,13Z,16Z,19Z)); TG(22:0/16:0/22:6(4Z,7Z,10Z,13Z,16Z,19Z)); TG(22:0/16:0/O-18:0); TG(22:0/18:0/22:0); TG(22:0/18:0/24:0); TG(22:0/18:0/14:1(9Z)); TG(22:0/18:0/16:1(9Z)); TG(22:0/18:0/18:1(11Z)); TG(22:0/18:0/18:1(9Z)); TG(22:0/18:0/20:1(11Z)); TG(22:0/18:0/20:3(5Z,8Z,11Z)); TG(22:0/18:0/22:1(13Z)); TG(22:0/18:0/24:1(15Z)); TG(22:0/18:0/18:2(9Z,12Z)); TG(22:0/18:0/18:3(6Z,9Z,12Z)); TG(22:0/18:0/20:2n6); TG(22:0/18:0/20:3n6); TG(22:0/18:0/20:4(5Z,8Z,11Z,14Z)); TG(22:0/18:0/22:2(13Z,16Z)); TG(22:0/18:0/22:4(7Z,10Z,13Z,16Z)); TG(22:0/18:0/22:5(4Z,7Z,10Z,13Z,16Z)); TG(22:0/18:0/18:3(9Z,12Z,15Z)); TG(22:0/18:0/18:4(6Z,9Z,12Z,15Z)); TG(22:0/18:0/20:4(8Z,11Z,14Z,17Z)); TG(22:0/18:0/20:5(5Z,8Z,11Z,14Z,17Z)); TG(22:0/18:0/22:5(7Z,10Z,13Z,16Z,19Z)); TG(22:0/18:0/22:6(4Z,7Z,10Z,13Z,16Z,19Z)); TG(22:0/18:0/O-18:0); TG(22:0/20:0/22:0); TG(22:0/20:0/24:0); TG(22:0/20:0/14:1(9Z)); TG(22:0/20:0/16:1(9Z)); TG(22:0/20:0/18:1(11Z)); TG(22:0/20:0/18:1(9Z)); TG(22:0/20:0/20:1(11Z)); TG(22:0/20:0/20:3(5Z,8Z,11Z)); TG(22:0/20:0/22:1(13Z)); TG(22:0/20:0/24:1(15Z)); TG(22:0/20:0/18:2(9Z,12Z)); TG(22:0/20:0/18:3(6Z,9Z,12Z)); TG(22:0/20:0/20:2n6); TG(22:0/20:0/20:3n6); TG(22:0/20:0/20:4(5Z,8Z,11Z,14Z)); TG(22:0/20:0/22:2(13Z,16Z)); TG(22:0/20:0/22:4(7Z,10Z,13Z,16Z)); TG(22:0/20:0/22:5(4Z,7Z,10Z,13Z,16Z)); TG(22:0/20:0/18:3(9Z,12Z,15Z)); TG(22:0/20:0/18:4(6Z,9Z,12Z,15Z)); TG(22:0/20:0/20:4(8Z,11Z,14Z,17Z)); TG(22:0/20:0/20:5(5Z,8Z,11Z,14Z,17Z)); TG(22:0/20:0/22:5(7Z,10Z,13Z,16Z,19Z)); TG(22:0/20:0/22:6(4Z,7Z,10Z,13Z,16Z,19Z)); TG(22:0/20:0/O-18:0); TG(22:0/22:0/22:0); TG(22:0/22:0/24:0); TG(22:0/22:0/14:1(9Z)); TG(22:0/22:0/16:1(9Z)); TG(22:0/22:0/18:1(11Z)); TG(22:0/22:0/18:1(9Z)); TG(22:0/22:0/20:1(11Z)); TG(22:0/22:0/20:3(5Z,8Z,11Z)); TG(22:0/22:0/22:1(13Z)); TG(22:0/22:0/24:1(15Z)); TG(22:0/22:0/18:2(9Z,12Z)); TG(22:0/22:0/18:3(6Z,9Z,12Z)); TG(22:0/22:0/20:2n6); TG(22:0/22:0/20:3n6); TG(22:0/22:0/20:4(5Z,8Z,11Z,14Z)); TG(22:0/22:0/22:2(13Z,16Z)); TG(22:0/22:0/22:4(7Z,10Z,13Z,16Z)); TG(22:0/22:0/22:5(4Z,7Z,10Z,13Z,16Z)); TG(22:0/22:0/18:3(9Z,12Z,15Z)); TG(22:0/22:0/18:4(6Z,9Z,12Z,15Z)); TG(22:0/22:0/20:4(8Z,11Z,14Z,17Z)); TG(22:0/22:0/20:5(5Z,8Z,11Z,14Z,17Z)); TG(22:0/22:0/22:5(7Z,10Z,13Z,16Z,19Z)); TG(22:0/22:0/22:6(4Z,7Z,10Z,13Z,16Z,19Z)); TG(22:0/22:0/O-18:0); TG(22:0/24:0/22:0); TG(22:0/24:0/24:0); TG(22:0/24:0/14:1(9Z)); TG(22:0/24:0/16:1(9Z)); TG(22:0/24:0/18:1(11Z)); TG(22:0/24:0/18:1(9Z)); TG(22:0/24:0/20:1(11Z)); TG(22:0/24:0/20:3(5Z,8Z,11Z)); TG(22:0/24:0/22:1(13Z)); TG(22:0/24:0/24:1(15Z)); TG(22:0/24:0/18:2(9Z,12Z)); TG(22:0/24:0/18:3(6Z,9Z,12Z)); TG(22:0/24:0/20:2n6); TG(22:0/24:0/20:3n6); TG(22:0/24:0/20:4(5Z,8Z,11Z,14Z)); TG(22:0/24:0/22:2(13Z,16Z)); TG(22:0/24:0/22:4(7Z,10Z,13Z,16Z)); TG(22:0/24:0/22:5(4Z,7Z,10Z,13Z,16Z)); TG(22:0/24:0/18:3(9Z,12Z,15Z)); TG(22:0/24:0/18:4(6Z,9Z,12Z,15Z)); TG(22:0/24:0/20:4(8Z,11Z,14Z,17Z)); TG(22:0/24:0/20:5(5Z,8Z,11Z,14Z,17Z)); TG(22:0/24:0/22:5(7Z,10Z,13Z,16Z,19Z)); TG(22:0/24:0/22:6(4Z,7Z,10Z,13Z,16Z,19Z)); TG(22:0/24:0/O-18:0); TG(22:0/14:1(9Z)/22:0); TG(22:0/14:1(9Z)/24:0); TG(22:0/14:1(9Z)/14:1(9Z)); TG(22:0/14:1(9Z)/16:1(9Z)); TG(22:0/14:1(9Z)/18:1(11Z)); TG(22:0/14:1(9Z)/18:1(9Z)); TG(22:0/14:1(9Z)/20:1(11Z)); TG(22:0/14:1(9Z)/20:3(5Z,8Z,11Z)); TG(22:0/14:1(9Z)/22:1(13Z)); TG(22:0/14:1(9Z)/24:1(15Z)); TG(22:0/14:1(9Z)/18:2(9Z,12Z)); TG(22:0/14:1(9Z)/18:3(6Z,9Z,12Z)); TG(22:0/14:1(9Z)/20:2n6); TG(22:0/14:1(9Z)/20:3n6); TG(22:0/14:1(9Z)/20:4(5Z,8Z,11Z,14Z)); TG(22:0/14:1(9Z)/22:2(13Z,16Z)); TG(22:0/14:1(9Z)/22:4(7Z,10Z,13Z,16Z)); TG(22:0/14:1(9Z)/22:5(4Z,7Z,10Z,13Z,16Z)); TG(22:0/14:1(9Z)/18:3(9Z,12Z,15Z)); TG(22:0/14:1(9Z)/18:4(6Z,9Z,12Z,15Z)); TG(22:0/14:1(9Z)/20:4(8Z,11Z,14Z,17Z)); TG(22:0/14:1(9Z)/20:5(5Z,8Z,11Z,14Z,17Z)); TG(22:0/14:1(9Z)/22:5(7Z,10Z,13Z,16Z,19Z)); TG(22:0/14:1(9Z)/22:6(4Z,7Z,10Z,13Z,16Z,19Z)); TG(22:0/14:1(9Z)/O-18:0); TG(22:0/16:1(9Z)/22:0); TG(22:0/16:1(9Z)/24:0); TG(22:0/16:1(9Z)/14:1(9Z)); TG(22:0/16:1(9Z)/16:1(9Z)); TG(22:0/16:1(9Z)/18:1(11Z)); TG(22:0/16:1(9Z)/18:1(9Z)); TG(22:0/16:1(9Z)/20:1(11Z)); TG(22:0/16:1(9Z)/20:3(5Z,8Z,11Z)); TG(22:0/16:1(9Z)/22:1(13Z)); TG(22:0/16:1(9Z)/24:1(15Z)); TG(22:0/16:1(9Z)/18:2(9Z,12Z)); TG(22:0/16:1(9Z)/18:3(6Z,9Z,12Z)); TG(22:0/16:1(9Z)/20:2n6); TG(22:0/16:1(9Z)/20:3n6); TG(22:0/16:1(9Z)/20:4(5Z,8Z,11Z,14Z)); TG(22:0/16:1(9Z)/22:2(13Z,16Z)); TG(22:0/16:1(9Z)/22:4(7Z,10Z,13Z,16Z)); TG(22:0/16:1(9Z)/22:5(4Z,7Z,10Z,13Z,16Z)); TG(22:0/16:1(9Z)/18:3(9Z,12Z,15Z)); TG(22:0/16:1(9Z)/18:4(6Z,9Z,12Z,15Z)); TG(22:0/16:1(9Z)/20:4(8Z,11Z,14Z,17Z)); TG(22:0/16:1(9Z)/20:5(5Z,8Z,11Z,14Z,17Z)); TG(22:0/16:1(9Z)/22:5(7Z,10Z,13Z,16Z,19Z)); TG(22:0/16:1(9Z)/22:6(4Z,7Z,10Z,13Z,16Z,19Z)); TG(22:0/16:1(9Z)/O-18:0); TG(22:0/18:1(11Z)/22:0); TG(22:0/18:1(11Z)/24:0); TG(22:0/18:1(11Z)/14:1(9Z)); TG(22:0/18:1(11Z)/16:1(9Z)); TG(22:0/18:1(11Z)/18:1(11Z)); TG(22:0/18:1(11Z)/18:1(9Z)); TG(22:0/18:1(11Z)/20:1(11Z)); TG(22:0/18:1(11Z)/20:3(5Z,8Z,11Z)); TG(22:0/18:1(11Z)/22:1(13Z)); TG(22:0/18:1(11Z)/24:1(15Z)); TG(22:0/18:1(11Z)/18:2(9Z,12Z)); TG(22:0/18:1(11Z)/18:3(6Z,9Z,12Z)); TG(22:0/18:1(11Z)/20:2n6); TG(22:0/18:1(11Z)/20:3n6); TG(22:0/18:1(11Z)/20:4(5Z,8Z,11Z,14Z)); TG(22:0/18:1(11Z)/22:2(13Z,16Z)); TG(22:0/18:1(11Z)/22:4(7Z,10Z,13Z,16Z)); TG(22:0/18:1(11Z)/22:5(4Z,7Z,10Z,13Z,16Z)); TG(22:0/18:1(11Z)/18:3(9Z,12Z,15Z)); TG(22:0/18:1(11Z)/18:4(6Z,9Z,12Z,15Z)); TG(22:0/18:1(11Z)/20:4(8Z,11Z,14Z,17Z)); TG(22:0/18:1(11Z)/20:5(5Z,8Z,11Z,14Z,17Z)); TG(22:0/18:1(11Z)/22:5(7Z,10Z,13Z,16Z,19Z)); TG(22:0/18:1(11Z)/22:6(4Z,7Z,10Z,13Z,16Z,19Z)); TG(22:0/18:1(11Z)/O-18:0); TG(22:0/18:1(9Z)/22:0); TG(22:0/18:1(9Z)/24:0); TG(22:0/18:1(9Z)/14:1(9Z)); TG(22:0/18:1(9Z)/16:1(9Z)); TG(22:0/18:1(9Z)/18:1(11Z)); TG(22:0/18:1(9Z)/18:1(9Z)); TG(22:0/18:1(9Z)/20:1(11Z)); TG(22:0/18:1(9Z)/20:3(5Z,8Z,11Z)); TG(22:0/18:1(9Z)/22:1(13Z)); TG(22:0/18:1(9Z)/24:1(15Z)); TG(22:0/18:1(9Z)/18:2(9Z,12Z)); TG(22:0/18:1(9Z)/18:3(6Z,9Z,12Z)); TG(22:0/18:1(9Z)/20:2n6); TG(22:0/18:1(9Z)/20:3n6); TG(22:0/18:1(9Z)/20:4(5Z,8Z,11Z,14Z)); TG(22:0/18:1(9Z)/22:2(13Z,16Z)); TG(22:0/18:1(9Z)/22:4(7Z,10Z,13Z,16Z)); TG(22:0/18:1(9Z)/22:5(4Z,7Z,10Z,13Z,16Z)); TG(22:0/18:1(9Z)/18:3(9Z,12Z,15Z)); TG(22:0/18:1(9Z)/18:4(6Z,9Z,12Z,15Z)); TG(22:0/18:1(9Z)/20:4(8Z,11Z,14Z,17Z)); TG(22:0/18:1(9Z)/20:5(5Z,8Z,11Z,14Z,17Z)); TG(22:0/18:1(9Z)/22:5(7Z,10Z,13Z,16Z,19Z)); TG(22:0/18:1(9Z)/22:6(4Z,7Z,10Z,13Z,16Z,19Z)); TG(22:0/18:1(9Z)/O-18:0); TG(22:0/20:1(11Z)/22:0); TG(22:0/20:1(11Z)/24:0); TG(22:0/20:1(11Z)/14:1(9Z)); TG(22:0/20:1(11Z)/16:1(9Z)); TG(22:0/20:1(11Z)/18:1(11Z)); TG(22:0/20:1(11Z)/18:1(9Z)); TG(22:0/20:1(11Z)/20:1(11Z)); TG(22:0/20:1(11Z)/20:3(5Z,8Z,11Z)); TG(22:0/20:1(11Z)/22:1(13Z)); TG(22:0/20:1(11Z)/24:1(15Z)); TG(22:0/20:1(11Z)/18:2(9Z,12Z)); TG(22:0/20:1(11Z)/18:3(6Z,9Z,12Z)); TG(22:0/20:1(11Z)/20:2n6); TG(22:0/20:1(11Z)/20:3n6); TG(22:0/20:1(11Z)/20:4(5Z,8Z,11Z,14Z)); TG(22:0/20:1(11Z)/22:2(13Z,16Z)); TG(22:0/20:1(11Z)/22:4(7Z,10Z,13Z,16Z)); TG(22:0/20:1(11Z)/22:5(4Z,7Z,10Z,13Z,16Z)); TG(22:0/20:1(11Z)/18:3(9Z,12Z,15Z)); TG(22:0/20:1(11Z)/18:4(6Z,9Z,12Z,15Z)); TG(22:0/20:1(11Z)/20:4(8Z,11Z,14Z,17Z)); TG(22:0/20:1(11Z)/20:5(5Z,8Z,11Z,14Z,17Z)); TG(22:0/20:1(11Z)/22:5(7Z,10Z,13Z,16Z,19Z)); TG(22:0/20:1(11Z)/22:6(4Z,7Z,10Z,13Z,16Z,19Z)); TG(22:0/20:1(11Z)/O-18:0); TG(22:0/20:3(5Z,8Z,11Z)/22:0); TG(22:0/20:3(5Z,8Z,11Z)/24:0); TG(22:0/20:3(5Z,8Z,11Z)/14:1(9Z)); TG(22:0/20:3(5Z,8Z,11Z)/16:1(9Z)); TG(22:0/20:3(5Z,8Z,11Z)/18:1(11Z)); TG(22:0/20:3(5Z,8Z,11Z)/18:1(9Z)); TG(22:0/20:3(5Z,8Z,11Z)/20:1(11Z)); TG(22:0/20:3(5Z,8Z,11Z)/20:3(5Z,8Z,11Z)); TG(22:0/20:3(5Z,8Z,11Z)/22:1(13Z)); TG(22:0/20:3(5Z,8Z,11Z)/24:1(15Z)); TG(22:0/20:3(5Z,8Z,11Z)/18:2(9Z,12Z)); TG(22:0/20:3(5Z,8Z,11Z)/18:3(6Z,9Z,12Z)); TG(22:0/20:3(5Z,8Z,11Z)/20:2n6); TG(22:0/20:3(5Z,8Z,11Z)/20:3n6); TG(22:0/20:3(5Z,8Z,11Z)/20:4(5Z,8Z,11Z,14Z)); TG(22:0/20:3(5Z,8Z,11Z)/22:2(13Z,16Z)); TG(22:0/20:3(5Z,8Z,11Z)/22:4(7Z,10Z,13Z,16Z)); TG(22:0/20:3(5Z,8Z,11Z)/22:5(4Z,7Z,10Z,13Z,16Z)); TG(22:0/20:3(5Z,8Z,11Z)/18:3(9Z,12Z,15Z)); TG(22:0/20:3(5Z,8Z,11Z)/18:4(6Z,9Z,12Z,15Z)); TG(22:0/20:3(5Z,8Z,11Z)/20:4(8Z,11Z,14Z,17Z)); TG(22:0/20:3(5Z,8Z,11Z)/20:5(5Z,8Z,11Z,14Z,17Z)); TG(22:0/20:3(5Z,8Z,11Z)/22:5(7Z,10Z,13Z,16Z,19Z)); TG(22:0/20:3(5Z,8Z,11Z)/22:6(4Z,7Z,10Z,13Z,16Z,19Z)); TG(22:0/20:3(5Z,8Z,11Z)/O-18:0); TG(22:0/22:1(13Z)/22:0); TG(22:0/22:1(13Z)/24:0); TG(22:0/22:1(13Z)/14:1(9Z)); TG(22:0/22:1(13Z)/16:1(9Z)); TG(22:0/22:1(13Z)/18:1(11Z)); TG(22:0/22:1(13Z)/18:1(9Z)); TG(22:0/22:1(13Z)/20:1(11Z)); TG(22:0/22:1(13Z)/20:3(5Z,8Z,11Z)); TG(22:0/22:1(13Z)/22:1(13Z)); TG(22:0/22:1(13Z)/24:1(15Z)); TG(22:0/22:1(13Z)/18:2(9Z,12Z)); TG(22:0/22:1(13Z)/18:3(6Z,9Z,12Z)); TG(22:0/22:1(13Z)/20:2n6); TG(22:0/22:1(13Z)/20:3n6); TG(22:0/22:1(13Z)/20:4(5Z,8Z,11Z,14Z)); TG(22:0/22:1(13Z)/22:2(13Z,16Z)); TG(22:0/22:1(13Z)/22:4(7Z,10Z,13Z,16Z)); TG(22:0/22:1(13Z)/22:5(4Z,7Z,10Z,13Z,16Z)); TG(22:0/22:1(13Z)/18:3(9Z,12Z,15Z)); TG(22:0/22:1(13Z)/18:4(6Z,9Z,12Z,15Z)); TG(22:0/22:1(13Z)/20:4(8Z,11Z,14Z,17Z)); TG(22:0/22:1(13Z)/20:5(5Z,8Z,11Z,14Z,17Z)); TG(22:0/22:1(13Z)/22:5(7Z,10Z,13Z,16Z,19Z)); TG(22:0/22:1(13Z)/22:6(4Z,7Z,10Z,13Z,16Z,19Z)); TG(22:0/22:1(13Z)/O-18:0); TG(22:0/24:1(15Z)/22:0); TG(22:0/24:1(15Z)/24:0); TG(22:0/24:1(15Z)/14:1(9Z)); TG(22:0/24:1(15Z)/16:1(9Z)); TG(22:0/24:1(15Z)/18:1(11Z)); TG(22:0/24:1(15Z)/18:1(9Z)); TG(22:0/24:1(15Z)/20:1(11Z)); TG(22:0/24:1(15Z)/20:3(5Z,8Z,11Z)); TG(22:0/24:1(15Z)/22:1(13Z)); TG(22:0/24:1(15Z)/24:1(15Z)); TG(22:0/24:1(15Z)/18:2(9Z,12Z)); TG(22:0/24:1(15Z)/18:3(6Z,9Z,12Z)); TG(22:0/24:1(15Z)/20:2n6); TG(22:0/24:1(15Z)/20:3n6); TG(22:0/24:1(15Z)/20:4(5Z,8Z,11Z,14Z)); TG(22:0/24:1(15Z)/22:2(13Z,16Z)); TG(22:0/24:1(15Z)/22:4(7Z,10Z,13Z,16Z)); TG(22:0/24:1(15Z)/22:5(4Z,7Z,10Z,13Z,16Z)); TG(22:0/24:1(15Z)/18:3(9Z,12Z,15Z)); TG(22:0/24:1(15Z)/18:4(6Z,9Z,12Z,15Z)); TG(22:0/24:1(15Z)/20:4(8Z,11Z,14Z,17Z)); TG(22:0/24:1(15Z)/20:5(5Z,8Z,11Z,14Z,17Z)); TG(22:0/24:1(15Z)/22:5(7Z,10Z,13Z,16Z,19Z)); TG(22:0/24:1(15Z)/22:6(4Z,7Z,10Z,13Z,16Z,19Z)); TG(22:0/24:1(15Z)/O-18:0); TG(22:0/18:2(9Z,12Z)/22:0); TG(22:0/18:2(9Z,12Z)/24:0); TG(22:0/18:2(9Z,12Z)/14:1(9Z)); TG(22:0/18:2(9Z,12Z)/16:1(9Z)); TG(22:0/18:2(9Z,12Z)/18:1(11Z)); TG(22:0/18:2(9Z,12Z)/18:1(9Z)); TG(22:0/18:2(9Z,12Z)/20:1(11Z)); TG(22:0/18:2(9Z,12Z)/20:3(5Z,8Z,11Z)); TG(22:0/18:2(9Z,12Z)/22:1(13Z)); TG(22:0/18:2(9Z,12Z)/24:1(15Z)); TG(22:0/18:2(9Z,12Z)/18:2(9Z,12Z)); TG(22:0/18:2(9Z,12Z)/18:3(6Z,9Z,12Z)); TG(22:0/18:2(9Z,12Z)/20:2n6); TG(22:0/18:2(9Z,12Z)/20:3n6); TG(22:0/18:2(9Z,12Z)/20:4(5Z,8Z,11Z,14Z)); TG(22:0/18:2(9Z,12Z)/22:2(13Z,16Z)); TG(22:0/18:2(9Z,12Z)/22:4(7Z,10Z,13Z,16Z)); TG(22:0/18:2(9Z,12Z)/22:5(4Z,7Z,10Z,13Z,16Z)); TG(22:0/18:2(9Z,12Z)/18:3(9Z,12Z,15Z)); TG(22:0/18:2(9Z,12Z)/18:4(6Z,9Z,12Z,15Z)); TG(22:0/18:2(9Z,12Z)/20:4(8Z,11Z,14Z,17Z)); TG(22:0/18:2(9Z,12Z)/20:5(5Z,8Z,11Z,14Z,17Z)); TG(22:0/18:2(9Z,12Z)/22:5(7Z,10Z,13Z,16Z,19Z)); TG(22:0/18:2(9Z,12Z)/22:6(4Z,7Z,10Z,13Z,16Z,19Z)); TG(22:0/18:2(9Z,12Z)/O-18:0); TG(22:0/18:3(6Z,9Z,12Z)/22:0); TG(22:0/18:3(6Z,9Z,12Z)/24:0); TG(22:0/18:3(6Z,9Z,12Z)/14:1(9Z)); TG(22:0/18:3(6Z,9Z,12Z)/16:1(9Z)); TG(22:0/18:3(6Z,9Z,12Z)/18:1(11Z)); TG(22:0/18:3(6Z,9Z,12Z)/18:1(9Z)); TG(22:0/18:3(6Z,9Z,12Z)/20:1(11Z)); TG(22:0/18:3(6Z,9Z,12Z)/20:3(5Z,8Z,11Z)); TG(22:0/18:3(6Z,9Z,12Z)/22:1(13Z)); TG(22:0/18:3(6Z,9Z,12Z)/24:1(15Z)); TG(22:0/18:3(6Z,9Z,12Z)/18:2(9Z,12Z)); TG(22:0/18:3(6Z,9Z,12Z)/18:3(6Z,9Z,12Z)); TG(22:0/18:3(6Z,9Z,12Z)/20:2n6); TG(22:0/18:3(6Z,9Z,12Z)/20:3n6); TG(22:0/18:3(6Z,9Z,12Z)/20:4(5Z,8Z,11Z,14Z)); TG(22:0/18:3(6Z,9Z,12Z)/22:2(13Z,16Z)); TG(22:0/18:3(6Z,9Z,12Z)/22:4(7Z,10Z,13Z,16Z)); TG(22:0/18:3(6Z,9Z,12Z)/22:5(4Z,7Z,10Z,13Z,16Z)); TG(22:0/18:3(6Z,9Z,12Z)/18:3(9Z,12Z,15Z)); TG(22:0/18:3(6Z,9Z,12Z)/18:4(6Z,9Z,12Z,15Z)); TG(22:0/18:3(6Z,9Z,12Z)/20:4(8Z,11Z,14Z,17Z)); TG(22:0/18:3(6Z,9Z,12Z)/20:5(5Z,8Z,11Z,14Z,17Z)); TG(22:0/18:3(6Z,9Z,12Z)/22:5(7Z,10Z,13Z,16Z,19Z)); TG(22:0/18:3(6Z,9Z,12Z)/22:6(4Z,7Z,10Z,13Z,16Z,19Z)); TG(22:0/18:3(6Z,9Z,12Z)/O-18:0); TG(22:0/20:2n6/22:0); TG(22:0/20:2n6/24:0); TG(22:0/20:2n6/14:1(9Z)); TG(22:0/20:2n6/16:1(9Z)); TG(22:0/20:2n6/18:1(11Z)); TG(22:0/20:2n6/18:1(9Z)); TG(22:0/20:2n6/20:1(11Z)); TG(22:0/20:2n6/20:3(5Z,8Z,11Z)); TG(22:0/20:2n6/22:1(13Z)); TG(22:0/20:2n6/24:1(15Z)); TG(22:0/20:2n6/18:2(9Z,12Z)); TG(22:0/20:2n6/18:3(6Z,9Z,12Z)); TG(22:0/20:2n6/20:2n6); TG(22:0/20:2n6/20:3n6); TG(22:0/20:2n6/20:4(5Z,8Z,11Z,14Z)); TG(22:0/20:2n6/22:2(13Z,16Z)); TG(22:0/20:2n6/22:4(7Z,10Z,13Z,16Z)); TG(22:0/20:2n6/22:5(4Z,7Z,10Z,13Z,16Z)); TG(22:0/20:2n6/18:3(9Z,12Z,15Z)); TG(22:0/20:2n6/18:4(6Z,9Z,12Z,15Z)); TG(22:0/20:2n6/20:4(8Z,11Z,14Z,17Z)); TG(22:0/20:2n6/20:5(5Z,8Z,11Z,14Z,17Z)); TG(22:0/20:2n6/22:5(7Z,10Z,13Z,16Z,19Z)); TG(22:0/20:2n6/22:6(4Z,7Z,10Z,13Z,16Z,19Z)); TG(22:0/20:2n6/O-18:0); TG(22:0/20:3n6/22:0); TG(22:0/20:3n6/24:0); TG(22:0/20:3n6/14:1(9Z)); TG(22:0/20:3n6/16:1(9Z)); TG(22:0/20:3n6/18:1(11Z)); TG(22:0/20:3n6/18:1(9Z)); TG(22:0/20:3n6/20:1(11Z)); TG(22:0/20:3n6/20:3(5Z,8Z,11Z)); TG(22:0/20:3n6/22:1(13Z)); TG(22:0/20:3n6/24:1(15Z)); TG(22:0/20:3n6/18:2(9Z,12Z)); TG(22:0/20:3n6/18:3(6Z,9Z,12Z)); TG(22:0/20:3n6/20:2n6); TG(22:0/20:3n6/20:3n6); TG(22:0/20:3n6/20:4(5Z,8Z,11Z,14Z)); TG(22:0/20:3n6/22:2(13Z,16Z)); TG(22:0/20:3n6/22:4(7Z,10Z,13Z,16Z)); TG(22:0/20:3n6/22:5(4Z,7Z,10Z,13Z,16Z)); TG(22:0/20:3n6/18:3(9Z,12Z,15Z)); TG(22:0/20:3n6/18:4(6Z,9Z,12Z,15Z)); TG(22:0/20:3n6/20:4(8Z,11Z,14Z,17Z)); TG(22:0/20:3n6/20:5(5Z,8Z,11Z,14Z,17Z)); TG(22:0/20:3n6/22:5(7Z,10Z,13Z,16Z,19Z)); TG(22:0/20:3n6/22:6(4Z,7Z,10Z,13Z,16Z,19Z)); TG(22:0/20:3n6/O-18:0); TG(22:0/20:4(5Z,8Z,11Z,14Z)/22:0); TG(22:0/20:4(5Z,8Z,11Z,14Z)/24:0); TG(22:0/20:4(5Z,8Z,11Z,14Z)/14:1(9Z)); TG(22:0/20:4(5Z,8Z,11Z,14Z)/16:1(9Z)); TG(22:0/20:4(5Z,8Z,11Z,14Z)/18:1(11Z)); TG(22:0/20:4(5Z,8Z,11Z,14Z)/18:1(9Z)); TG(22:0/20:4(5Z,8Z,11Z,14Z)/20:1(11Z)); TG(22:0/20:4(5Z,8Z,11Z,14Z)/20:3(5Z,8Z,11Z)); TG(22:0/20:4(5Z,8Z,11Z,14Z)/22:1(13Z)); TG(22:0/20:4(5Z,8Z,11Z,14Z)/24:1(15Z)); TG(22:0/20:4(5Z,8Z,11Z,14Z)/18:2(9Z,12Z)); TG(22:0/20:4(5Z,8Z,11Z,14Z)/18:3(6Z,9Z,12Z)); TG(22:0/20:4(5Z,8Z,11Z,14Z)/20:2n6); TG(22:0/20:4(5Z,8Z,11Z,14Z)/20:3n6); TG(22:0/20:4(5Z,8Z,11Z,14Z)/20:4(5Z,8Z,11Z,14Z)); TG(22:0/20:4(5Z,8Z,11Z,14Z)/22:2(13Z,16Z)); TG(22:0/20:4(5Z,8Z,11Z,14Z)/22:4(7Z,10Z,13Z,16Z)); TG(22:0/20:4(5Z,8Z,11Z,14Z)/22:5(4Z,7Z,10Z,13Z,16Z)); TG(22:0/20:4(5Z,8Z,11Z,14Z)/18:3(9Z,12Z,15Z)); TG(22:0/20:4(5Z,8Z,11Z,14Z)/18:4(6Z,9Z,12Z,15Z)); TG(22:0/20:4(5Z,8Z,11Z,14Z)/20:4(8Z,11Z,14Z,17Z)); TG(22:0/20:4(5Z,8Z,11Z,14Z)/20:5(5Z,8Z,11Z,14Z,17Z)); TG(22:0/20:4(5Z,8Z,11Z,14Z)/22:5(7Z,10Z,13Z,16Z,19Z)); TG(22:0/20:4(5Z,8Z,11Z,14Z)/22:6(4Z,7Z,10Z,13Z,16Z,19Z)); TG(22:0/20:4(5Z,8Z,11Z,14Z)/O-18:0); TG(22:0/22:2(13Z,16Z)/22:0); TG(22:0/22:2(13Z,16Z)/24:0); TG(22:0/22:2(13Z,16Z)/14:1(9Z)); TG(22:0/22:2(13Z,16Z)/16:1(9Z)); TG(22:0/22:2(13Z,16Z)/18:1(11Z)); TG(22:0/22:2(13Z,16Z)/18:1(9Z)); TG(22:0/22:2(13Z,16Z)/20:1(11Z)); TG(22:0/22:2(13Z,16Z)/20:3(5Z,8Z,11Z)); TG(22:0/22:2(13Z,16Z)/22:1(13Z)); TG(22:0/22:2(13Z,16Z)/24:1(15Z)); TG(22:0/22:2(13Z,16Z)/18:2(9Z,12Z)); TG(22:0/22:2(13Z,16Z)/18:3(6Z,9Z,12Z)); TG(22:0/22:2(13Z,16Z)/20:2n6); TG(22:0/22:2(13Z,16Z)/20:3n6); TG(22:0/22:2(13Z,16Z)/20:4(5Z,8Z,11Z,14Z))